AGORA2 Enterococcus faecalis B1385: Pentose and glucuronate interconversions
Organism: Enterococcus faecalis B1385
7 reactions and 9 genes.

1. L-arabinitol:NADP oxidoreductase, EC 1.1.1.21
   L-arabinitol + NADP+ ⇌ L-arabinose + H+ + NADPH  (cytosol)
   Genes: QAM_RS16650 or QAM_RS14130
   MetaNetX MNXR757

2. D-mannonate hydrolyase, EC 4.2.1.8
   D-Mannonate → 2-Dehydro-3-deoxy-D-gluconate + H2O  (cytosol)
   Genes: QAM_RS04680
   MetaNetX MNXR3617

3. 2-dehydro-3-deoxygluconokinase, EC 2.7.1.178, 2.7.1.45
   2-Dehydro-3-deoxy-D-gluconate + ATP → 2-Dehydro-3-deoxy-D-gluconate 6-phosphate + ADP + H+  (cytosol)
   Genes: QAM_RS17700 or QAM_RS08710

4. L-ribulose-5-phosphate 3-epimerase, EC 5.1.3.22, 5.-.-.-
   L-Ribulose 5-phosphate ⇌ L-Xylulose 5-phosphate  (cytosol)
   Genes: 1151212.3.155_38.peg
   MetaNetX MNXR5347

5. L-ribulose-phosphate 4-epimerase, EC 5.1.3.4
   L-Ribulose 5-phosphate ⇌ D-xylulose 5-phosphate(2-)  (cytosol)
   Genes: QAM_RS14160
   MetaNetX MNXR4588

6. Rhamnulokinase, EC 2.7.1.5
   ATP + L-xylulose ⇌ ADP + H+ + L-Xylulose 1-phosphate  (cytosol)
   Genes: QAM_RS17660
   MetaNetX MNXR73818

7. xylose isomerase, EC 5.3.1.5
   aldehydo-D-xylose ⇌ D-xylulose  (cytosol)
   Genes: QAM_RS17015
   MetaNetX MNXR93714